One subsystem of bin27.mdl (vicru93/Community-scale-metabolic-modelling-in-AD), a genome-scale metabolic model of an organism or community that the file does not name: 3 reactions and 6 genes.
The model file names no subsystems; reactions are grouped by the subsystem or pathway that their identifiers have in BiGG, VMH, KEGG or MetaCyc, so a group may be only a fragment of its pathway.

1. UDP-glucose:NAD+ 6-oxidoreductase, EC 1.1.1.22
   H2O + 2 NAD + UDP-glucose <=> 2 NADH + 3 H+ + UDPglucuronate  (cytosol)
   Genes: bin27.fa_assembly.RAST.CDS.2174_mRNA and bin27.fa_assembly.RAST.CDS.2174
   Rhea 23599, 23597; KEGG R00286; MetaNetX MNXR105063

2. D-altronate hydro-lyase (2-dehydro-3-deoxy-D-gluconate-forming), EC 4.2.1.7
   D-Altronate => H2O + 2-keto-3-deoxygluconate  (cytosol)
   Genes: bin27.fa_assembly.RAST.CDS.909_mRNA and bin27.fa_assembly.RAST.CDS.909
   Rhea 15958, 15960; KEGG R01540; MetaNetX MNXR138045

3. L-Arabitol:NADP+ 1-oxidoreductase, EC 1.1.1.21
   NADP + L-Lyxitol <=> NADPH + H+ + L-Arabinose  (cytosol)
   Genes: bin27.fa_assembly.RAST.CDS.1131_mRNA and bin27.fa_assembly.RAST.CDS.1131
   Rhea 25232, 25228; KEGG R01759; MetaNetX MNXR140856, MNXR107158

Subsystem: Pentose and glucuronate interconversions